Citrate cycle (TCA cycle) in Rickettsia typhi str. B9991CWPP
Subsystem of Path2Models BMID000000141485, a genome-scale metabolic model of Rickettsia typhi str. B9991CWPP. It holds 22 reactions and 18 genes.
The model assigns no subsystems; reactions are grouped by the KEGG pathway of their KEGG reaction, so a group may be only a fragment of its pathway. Arrows are two-way because the pipeline did not curate directions.

1. oxalosuccinate carboxy-lyase (2-oxoglutarate-forming), EC 1.1.1.41, 1.1.1.42, 4.1.1.-
   H(+) + oxalatosuccinate(3-) <-> CO(2) + 2-oxoglutarate  (intracellular)
   Genes: RTB9991CWPP_01250

2. R00621, EC 1.2.4.2
   2 H(+) + 2-oxoglutarate + Thiamine diphosphate <-> CO(2) + 3-Carboxy-1-hydroxypropyl-ThPP  (intracellular)
   Genes: RTB9991CWPP_00835 or RTB9991CWPP_00830 or RTB9991CWPP_02205 or RTB9991CWPP_03810

3. R03316, EC 1.2.4.2
   [Dihydrolipoyllysine-residue succinyltransferase] S-succinyldihydrolipoyllysine + Thiamine diphosphate <-> 3-Carboxy-1-hydroxypropyl-ThPP + Enzyme N6-(lipoyl)lysine  (intracellular)
   Genes: RTB9991CWPP_00835 or RTB9991CWPP_00830 or RTB9991CWPP_02205 or RTB9991CWPP_03810

4. R03270, EC 1.2.4.1
   H(+) + [Dihydrolipoyllysine-residue acetyltransferase] S-acetyldihydrolipoyllysine + Thiamine diphosphate <-> 2-Hydroxyethyl-ThPP + Enzyme N6-(lipoyl)lysine  (intracellular)
   Genes: RTB9991CWPP_01230 or RTB9991CWPP_01235 or RTB9991CWPP_02205 or RTB9991CWPP_02505 or RTB9991CWPP_03810

5. pyruvate:thiamin diphosphate acetaldehydetransferase (decarboxylating), EC 1.2.4.1, 2.2.1.6, 4.1.1.1
   H(+) + H(+) + pyruvate + Thiamine diphosphate <-> CO(2) + 2-Hydroxyethyl-ThPP  (intracellular)
   Genes: RTB9991CWPP_01230 or RTB9991CWPP_01235 or RTB9991CWPP_02205 or RTB9991CWPP_02505 or RTB9991CWPP_03810

6. pyruvate:ferredoxin 2-oxidoreductase (CoA-acetylating), EC 1.2.7.-, 1.2.7.1
   H(+) + CO(2) + reduced ferredoxin + acetyl-CoA(4-) <-> CoA + oxidized ferredoxin + pyruvate  (intracellular)
   Genes: RTB9991CWPP_01230 or RTB9991CWPP_01235 or RTB9991CWPP_02205 or RTB9991CWPP_02505 or RTB9991CWPP_03810

7. 2-oxoglutarate:ferredoxin oxidoreductase (decarboxylating), EC 1.2.7.3
   2 H(+) + CO(2) + 2 reduced ferredoxin + succinyl-CoA(5-) <-> CoA + 2 oxidized ferredoxin + 2-oxoglutarate  (intracellular)
   Genes: RTB9991CWPP_00830 or RTB9991CWPP_00835 or RTB9991CWPP_02205 or RTB9991CWPP_03810

8. Isocitrate:NAD+ oxidoreductase (decarboxylating), EC 1.1.1.286, 1.1.1.41
   NAD(+) + isocitrate(3-) <-> NADH(2-) + CO(2) + 2-oxoglutarate  (intracellular)
   Genes: RTB9991CWPP_01250

9. enzyme N6-(dihydrolipoyl)lysine:NAD+ oxidoreductase, EC 1.8.1.4
   H(+) + NADH(2-) + Enzyme N6-(lipoyl)lysine <-> dihydrolipoylprotein + NAD(+)  (intracellular)
   Genes: RTB9991CWPP_02205 or RTB9991CWPP_03810 or RTB9991CWPP_00830 or RTB9991CWPP_00835 or RTB9991CWPP_01230 or RTB9991CWPP_01235 or RTB9991CWPP_02505

10. acetyl-CoA:enzyme N6-(dihydrolipoyl)lysine S-acetyltransferase, EC 2.3.1.12
   dihydrolipoylprotein + acetyl-CoA(4-) <-> CoA + [Dihydrolipoyllysine-residue acetyltransferase] S-acetyldihydrolipoyllysine  (intracellular)
   Genes: RTB9991CWPP_02505 or RTB9991CWPP_01230 or RTB9991CWPP_01235 or RTB9991CWPP_02205 or RTB9991CWPP_03810

11. succinyl-CoA:enzyme N6-(dihydrolipoyl)lysine S-succinyltransferase, EC 2.3.1.61
   dihydrolipoylprotein + succinyl-CoA(5-) <-> CoA + [Dihydrolipoyllysine-residue succinyltransferase] S-succinyldihydrolipoyllysine  (intracellular)
   Genes: RTB9991CWPP_00830 or RTB9991CWPP_00835 or RTB9991CWPP_02205 or RTB9991CWPP_03810

12. (S)-malate:NAD+ oxidoreductase, EC 1.1.1.299, 1.1.1.37, 1.1.1.38
   H(+) + NADH(2-) + oxaloacetate <-> NAD(+) + (S)-malate  (intracellular)
   Genes: RTB9991CWPP_01795

13. (S)-malate hydro-lyase (fumarate-forming), EC 4.2.1.2
   H2O + fumarate(2-) <-> (S)-malate  (intracellular)
   Genes: RTB9991CWPP_03165

14. Isocitrate:NADP+ oxidoreductase, EC 1.1.1.42
   H(+) + oxalatosuccinate(3-) + NADPH <-> NADP(+) + isocitrate(3-)  (intracellular)
   Genes: RTB9991CWPP_01250

15. isocitrate hydro-lyase (cis-aconitate-forming), EC 4.2.1.3
   H2O + cis-aconitate(3-) <-> isocitrate(3-)  (intracellular)
   Genes: RTB9991CWPP_03780

16. citrate hydro-lyase (cis-aconitate-forming), EC 4.2.1.3, 4.2.1.4
   H2O + cis-aconitate(3-) <-> citrate  (intracellular)
   Genes: RTB9991CWPP_03780

17. acetyl-CoA:oxaloacetate C-acetyltransferase (thioester-hydrolysing), EC 2.3.3.1, 2.3.3.3, 4.1.3.7
   H2O + acetyl-CoA(4-) + oxaloacetate <-> H(+) + CoA + citrate  (intracellular)
   Genes: RTB9991CWPP_03995

18. acetyl-CoA:oxaloacetate C-acetyltransferase [(pro-S)-carboxymethyl-forming, ADP-phosphorylating], EC 2.3.3.8, 4.1.3.6
   CoA + citrate + ATP <-> acetyl-CoA(4-) + oxaloacetate + ADP + phosphate  (intracellular)
   Genes: RTB9991CWPP_03995

19. Succinate:CoA ligase (ADP-forming), EC 6.2.1.4, 6.2.1.5
   ADP + phosphate + succinyl-CoA(5-) <-> CoA + succinate(2-) + ATP  (intracellular)
   Genes: RTB9991CWPP_02070 or RTB9991CWPP_02075

20. Succinate:CoA ligase (GDP-forming), EC 6.2.1.4
   H(+) + CoA + succinate(2-) + GTP <-> GDP(2-) + phosphate + succinyl-CoA(5-)  (intracellular)
   Genes: RTB9991CWPP_02070 or RTB9991CWPP_02075

21. Succinate:CoA ligase (IDP-forming), EC 6.2.1.4
   H(+) + phosphate + IDP + succinyl-CoA(5-) <-> CoA + succinate(2-) + ITP(3-)  (intracellular)
   Genes: RTB9991CWPP_02070 or RTB9991CWPP_02075

22. Succinate:ubiquinone oxidoreductase, EC 1.3.5.1
   succinate(2-) + Ubiquinone <-> Ubiquinol + fumarate(2-)  (intracellular)
   Genes: RTB9991CWPP_00420 or RTB9991CWPP_00570 or RTB9991CWPP_00575 or RTB9991CWPP_00580

Genes: RTB9991CWPP_01230, RTB9991CWPP_01235, RTB9991CWPP_02205, RTB9991CWPP_02505, RTB9991CWPP_03810, RTB9991CWPP_00830, RTB9991CWPP_00835, RTB9991CWPP_02070, RTB9991CWPP_02075, RTB9991CWPP_01250, RTB9991CWPP_03165, RTB9991CWPP_03780, RTB9991CWPP_03995, RTB9991CWPP_01795, RTB9991CWPP_00420, RTB9991CWPP_00570, RTB9991CWPP_00575, RTB9991CWPP_00580